Flavonoid biosynthesis in an organism or community that the file does not name
Subsystem of HOT1A3_Union_nogap_model_SEED_model (wosnat/HOT1A3-model), a genome-scale metabolic model of an organism or community that the file does not name. It holds 4 reactions and 11 genes.
The model file names no subsystems; reactions are grouped by the subsystem or pathway that their identifiers have in BiGG, VMH, KEGG or MetaCyc, so a group may be only a fragment of its pathway.

reaction | equation | compartment | EC | gene rule | PMID
rxn07777_c0: malonyl-CoA:cinnamoyl-CoA malonyltransferase (cyclizing) | 3 H+ + 3 Malonyl-CoA + Cinnamoyl-CoA → 4 CoA + 3 CO2 + Pinocembrin chalcone | cytosol_0 | 2.3.1.-, 2.3.1.74 | ACZ81_RS04785 or ACZ81_RS10455 or ACZ81_RS13790 or ACZ81_RS05590 or ACZ81_RS13925 or ACZ81_RS05380 | -
rxn07219_c0: malonyl-CoA:4-coumaroyl-CoA malonyltransferase (cyclizing, reducing) | NADPH + 4 H+ + 3 Malonyl-CoA + 4-Coumaroyl-CoA → H2O + NADP + 4 CoA + 3 CO2 + Isoliquiritigenin | cytosol_0 | 1.3.1.-, 2.3.1.170, 2.3.1.74 | ACZ81_RS06825 or ACZ81_RS19190 or ACZ81_RS16325 | -
rxn07793_c0: rxn07793 | DMAPP + Isosalipurpol → PPi + H+ + Desmethylxanthohumol | cytosol_0 | 2.5.1.- | ACZ81_RS04850 | -
rxn07803_c0: rxn07803 | UDP-glucose + Isosalipurpol ⇌ UDP + Phlorizin chalcone | cytosol_0 | 2.4.1.- | ACZ81_RS19380 | -